Methionine Metabolism in an organism or community that the file does not name
Subsystem of 1350 (emmaatlls/git_repository_emma), a genome-scale metabolic model of an organism or community that the file does not name. It holds 19 reactions and 18 genes.
The model file names no subsystems; reactions are grouped by the subsystem or pathway that their identifiers have in BiGG, VMH, KEGG or MetaCyc, so a group may be only a fragment of its pathway.

1. Homoserine O trans acetylase, EC 2.3.1.31
   Acetyl-CoA + L-Homoserine -> O Acetyl L homoserine + CoA  (cytosol)
   Genes: PHODBB_00108 or PHODBB_00925

2. O acetylhomoserine  thiol  lyase, EC 2.5.1.49
   O Acetyl L homoserine + Hydrogen sulfide -> Acetate + H+ + L-Homocysteine  (cytosol)
   Genes: PHODBB_00108 or PHODBB_00922 or PHODBB_03243

3. Cystathionine beta synthase, EC 4.2.1.22
   L-Homocysteine + L-Serine -> L-Cystathionine + H2O  (cytosol)
   Genes: PHODBB_03049

4. Cystathionine g lyase, EC 4.4.1.1
   L-Cystathionine + H2O -> 2-Oxobutanoate + L-Cysteine + Ammonium  (cytosol)
   Genes: PHODBB_02303

5. O-succinylhomoserine lyase (L-cysteine), EC 2.5.1.48
   L-Cysteine + O-Succinyl-L-homoserine -> L-Cystathionine + H+ + Succinate  (cytosol)
   Genes: PHODBB_00108 or PHODBB_02303 or PHODBB_03050

6. Cystathionine b-lyase, EC 4.4.1.8
   L-Cystathionine + H2O -> L-Homocysteine + Ammonium + Pyruvate  (cytosol)
   Genes: PHODBB_00282 or PHODBB_02016 or PHODBB_02303

7. Homocysteine S-methyltransferase, EC 2.1.1.10
   S-Adenosyl-L-methionine + L-Homocysteine -> S-Adenosyl-L-homocysteine + H+ + L-Methionine  (cytosol)
   Genes: PHODBB_00065

8. S-adenosylhomocysteine nucleosidase, EC 3.2.2.9
   S-Adenosyl-L-homocysteine + H2O -> Adenine + S-Ribosyl-L-homocysteine  (cytosol)
   Genes: PHODBB_01473

9. S-ribosylhomocysteine cleavage enzyme, EC 4.4.1.21
   S-Ribosyl-L-homocysteine -> 4,5-dihydroxy-2,3-pentanedione + L-Homocysteine  (cytosol)

10. 4,5-dihydroxy-2,3-pentanedione cyclization (spontaneous)
   4,5-dihydroxy-2,3-pentanedione -> (2R,4S)-2-methyl-2,4-dihydroxydihydrofuran-3-one  (cytosol)
   Genes: none (spontaneous)

11. (2R,4S)-2-methyl-2,3,3,4-tetrahydroxytetrahydrofuran synthesis (spontaneous)
   H2O + (2R,4S)-2-methyl-2,4-dihydroxydihydrofuran-3-one -> (2R,4S)-2-methyl-2,3,3,4-tetrahydroxytetrahydrofuran  (cytosol)
   Genes: none (spontaneous)

12. Methionine synthase, EC 2.1.1.13
   5-Methyltetrahydrofolate + L-Homocysteine -> H+ + L-Methionine + 5,6,7,8-Tetrahydrofolate  (cytosol)
   Genes: PHODBB_01469

13. Methionine adenosyltransferase, EC 2.5.1.6
   ATP + H2O + L-Methionine -> S-Adenosyl-L-methionine + Phosphate + Diphosphate  (cytosol)
   Genes: PHODBB_00513

14. Cytosine 5 methyltransferase, EC 2.1.1.37
   S-Adenosyl-L-methionine + Cytosine <-> 5-Methylcytosine + S-Adenosyl-L-homocysteine + H+  (cytosol)

15. Methionine g lyase, EC 4.4.1.11
   H2O + L-Methionine -> 2-Oxobutanoate + Methanethiol + Ammonium  (cytosol)
   Genes: PHODBB_02303

16. O-succinylhomoserine lyase (H2S), EC 2.5.1.-, 2.5.1.48
   Hydrogen sulfide + O-Succinyl-L-homoserine <-> H+ + L-Homocysteine + Succinate  (cytosol)
   Genes: PHODBB_00108

17. L-methionine-S-oxide reductase, EC 1.8.4.13, 1.8.4.14
   L-Methionine Sulfoxide + Reduced thioredoxin -> H2O + L-Methionine + Oxidized thioredoxin  (cytosol)
   Genes: PHODBB_00644 or PHODBB_02212 or PHODBB_02283 or PHODBB_02284

18. L-methionine-R-sulfoxide reductase, EC 1.8.4.14
   L-methionine-R-sulfoxide + Reduced thioredoxin -> H2O + L-Methionine + Oxidized thioredoxin  (cytosol)
   Genes: PHODBB_00644 or PHODBB_02212 or PHODBB_02283 or PHODBB_03141 or (PHODBB_02212 and PHODBB_03141)

19. O succinylhomoserine lyase  elimination   reversible, EC 2.5.1.48, 4.2.99.9
   H2O + O-Succinyl-L-homoserine -> 2-Oxobutanoate + H+ + Ammonium + Succinate  (cytosol)
   Genes: PHODBB_03050